Path2Models BMID000000140579: Fatty acid degradation
Organism: Acidiphilium multivorum (strain DSM 11245 / JCM 8867 / AIU301)
31 reactions and 48 genes.
The model assigns no subsystems; reactions are grouped by the KEGG pathway of their KEGG reaction, so a group may be only a fragment of its pathway. Arrows are two-way because the pipeline did not curate directions.

reaction | equation | compartment | EC | gene rule | PMID
MNXR54966_i: Palmitoyl-CoA:oxygen 2-oxidoreductase | H(+) + palmitoyl-CoA + FAD ⇌ H(+) + FADH2 + (E)-hexadec-2-enoyl-CoA | intracellular | 1.3.3.6, 1.3.8.7, 1.3.8.8, 1.3.8.9, 1.3.99.-, 1.3.99.13, 1.3.99.3 | ACMV_13000 | -
MNXR1871_i: (S)-3-Hydroxyhexadecanoyl-CoA hydro-lyase | H2O + (E)-hexadec-2-enoyl-CoA ⇌ (S)-3-hydroxypalmitoyl-CoA | intracellular | 4.2.1.17, 4.2.1.74 | ACMV_12450 or ACMV_14970 | -
MNXR2906_i: (S)-3-Hydroxyhexadecanoyl-CoA:NAD+ oxidoreductase | H(+) + NADH(2-) + 3-oxopalmitoyl-CoA(4-) ⇌ NAD(+) + (S)-3-hydroxypalmitoyl-CoA | intracellular | 1.1.1.211, 1.1.1.35 | ACMV_00060 or ACMV_02820 | -
MNXR2899_i: (S)-3-Hydroxybutanoyl-CoA:NAD+ oxidoreductase | H(+) + NADH(2-) + acetoacetyl-CoA(4-) ⇌ (S)-3-hydroxybutanoyl-CoA(4-) + NAD(+) | intracellular | 1.1.1.157, 1.1.1.211, 1.1.1.35 | ACMV_00060 or ACMV_02820 or ACMV_01710 | -
MNXR1863_i: (S)-3-Hydroxybutanoyl-CoA hydro-lyase | H2O + crotonoyl-CoA(4-) ⇌ (S)-3-hydroxybutanoyl-CoA(4-) | intracellular | 4.2.1.-, 4.2.1.116, 4.2.1.17, 4.2.1.55 | ACMV_12450 or ACMV_14970 or MetaCyc_GI8V_6_MONOMER | -
MNXR2901_i: (S)-hydroxyhexanoyl-CoA:NAD+ oxidoreductase | H(+) + NADH(2-) + 3-oxohexanoyl-CoA ⇌ (S)-3-hydroxyhexanoyl-CoA + NAD(+) | intracellular | 1.1.1.211, 1.1.1.35 | ACMV_00060 or ACMV_02820 | -
MNXR1866_i: (S)-Hydroxyhexanoyl-CoA hydro-lyase | H2O + trans-hex-2-enoyl-CoA ⇌ (S)-3-hydroxyhexanoyl-CoA | intracellular | 4.2.1.-, 4.2.1.17, 4.2.1.74 | ACMV_12450 or ACMV_14970 | -
MNXR2902_i: (S)-hydroxyoctanoyl-CoA:NAD+ oxidoreductase | H(+) + NADH(2-) + 3-oxooctanoyl-CoA ⇌ (S)-3-hydroxyoctanoyl-CoA + NAD(+) | intracellular | 1.1.1.211, 1.1.1.35 | ACMV_00060 or ACMV_02820 | -
MNXR1867_i: (S)-Hydroxyoctanoyl-CoA hydro-lyase | H2O + trans-oct-2-enoyl-CoA ⇌ (S)-3-hydroxyoctanoyl-CoA | intracellular | 4.2.1.17, 4.2.1.74 | ACMV_12450 or ACMV_14970 | -
MNXR2903_i: (S)-hydroxydecanoyl-CoA:NAD+ oxidoreductase | H(+) + NADH(2-) + 3-oxodecanoyl-CoA ⇌ (S)-3-hydroxydecanoyl-CoA + NAD(+) | intracellular | 1.1.1.211, 1.1.1.35 | ACMV_00060 or ACMV_02820 | -
MNXR1868_i: (S)-Hydroxydecanoyl-CoA hydro-lyase | H2O + trans-dec-2-enoyl-CoA ⇌ (S)-3-hydroxydecanoyl-CoA | intracellular | 4.2.1.17, 4.2.1.74 | ACMV_12450 or ACMV_14970 or MetaCyc_GI8V_467_MONOMER or MetaCyc_GI8V_1216_MONOMER or MetaCyc_GI8V_1518_MONOMER or MetaCyc_GI8V_1583_MONOMER or MetaCyc_GI8V_1788_MONOMER or MetaCyc_GI8V_2955_MONOMER or MetaCyc_GI8V_3134_MONOMER or MetaCyc_GI8V_3742_MONOMER | -
MNXR2904_i: (S)-3-hydroxydodecanoyl-CoA:NAD+ oxidoreductase | H(+) + NADH(2-) + 3-oxolauroyl-CoA ⇌ (S)-3-hydroxylauroyl-CoA + NAD(+) | intracellular | 1.1.1.211, 1.1.1.35 | ACMV_00060 or ACMV_02820 | -
MNXR1869_i: (S)-3-Hydroxydodecanoyl-CoA hydro-lyase | H2O + trans-dodec-2-enoyl-CoA(4-) ⇌ (S)-3-hydroxylauroyl-CoA | intracellular | 4.2.1.17, 4.2.1.74 | ACMV_12450 or ACMV_14970 | -
MNXR5765_i: primary_alcohol:NAD+ oxidoreductase | H(+) + NADH(2-) + aldehyde ⇌ NAD(+) + a primary alcohol | intracellular | 1.1.1.1, 1.1.1.71 | ACMV_29670 or ACMV_31260 or MetaCyc_GI8V_3178_MONOMER or MetaCyc_GI8V_3181_MONOMER or MetaCyc_GI8V_3376_MONOMER or MetaCyc_GI8V_1085_MONOMER or MetaCyc_GI8V_3017_MONOMER or MetaCyc_GI8V_3388_MONOMER | -
MNXR59350_i: Alkane,reduced-rubredoxin:oxygen 1-oxidoreductase | A + dioxygen + a reduced rubredoxin ⇌ H2O + an oxidized rubredoxin + a primary alcohol | intracellular | 1.14.15.3 | ACMV_13020 | -
MNXR59243_i: Fatty acid,reduced rubredoxin:oxygen oxidoreductase (omega-hydroxylating) | H2O + an oxidized rubredoxin + omega-hydroxy fatty acid ⇌ dioxygen + a reduced rubredoxin + fatty acid anion | intracellular | 1.14.15.3 | ACMV_13020 | -
MNXR20782_i: rubredoxin:NAD+ oxidoreductase | H(+) + 2 a reduced rubredoxin + NAD(+) ⇌ NADH(2-) + 2 an oxidized rubredoxin | intracellular | 1.18.1.1, 1.18.1.3, 1.18.1.4 | ACMV_P1_01400 | -
MNXR2905_i: (S)-3-Hydroxytetradecanoyl-CoA:NAD+ oxidoreductase | H(+) + NADH(2-) + 3-oxotetradecanoyl-CoA ⇌ (S)-3-hydroxytetradecanoyl-CoA + NAD(+) | intracellular | 1.1.1.211, 1.1.1.35 | ACMV_00060 or ACMV_02820 | -
MNXR1870_i: (S)-3-Hydroxytetradecanoyl-CoA hydro-lyase | H2O + trans-tetradec-2-enoyl-CoA ⇌ (S)-3-hydroxytetradecanoyl-CoA | intracellular | 4.2.1.17, 4.2.1.74 | ACMV_12450 or ACMV_14970 | -
MNXR5569_i: Aldehyde:NAD+ oxidoreductase | H2O + aldehyde + NAD(+) ⇌ 2 H(+) + NADH(2-) + fatty acid anion | intracellular | 1.2.1.3, 1.2.1.5 | MetaCyc_GI8V_3751_MONOMER or MetaCyc_GI8V_226_MONOMER or MetaCyc_GI8V_1314_MONOMER or MetaCyc_GI8V_1817_MONOMER or MetaCyc_GI8V_2245_MONOMER or MetaCyc_GI8V_2765_MONOMER or MetaCyc_GI8V_2766_MONOMER | -
MNXR59244_i: Fatty acid,reduced-flavoprotein:oxygen oxidoreductase (omega-hydroxylating) | H2O + an oxidized flavoprotein + omega-hydroxy fatty acid ⇌ a reduced flavoprotein + dioxygen + fatty acid anion | intracellular | 1.14.15.3 | ACMV_13020 | -
MNXR54965_i: Tetradecanoyl-CoA:(acceptor) 2,3-oxidoreductase | H(+) + myristoyl-CoA(4-) + FAD ⇌ H(+) + FADH2 + trans-tetradec-2-enoyl-CoA | intracellular | 1.3.3.6, 1.3.8.7, 1.3.8.8, 1.3.8.9, 1.3.99.-, 1.3.99.13, 1.3.99.3 | ACMV_13000 | -
MNXR54964_i: Lauroyl-CoA:(acceptor) 2,3-oxidoreductase | H(+) + lauroyl-CoA(4-) + FAD ⇌ H(+) + FADH2 + trans-dodec-2-enoyl-CoA(4-) | intracellular | 1.3.3.6, 1.3.8.7, 1.3.8.8, 1.3.99.-, 1.3.99.13, 1.3.99.3 | ACMV_13000 | -
MNXR54963_i: Decanoyl-CoA:(acceptor) 2,3-oxidoreductase | H(+) + FADH2 + trans-dec-2-enoyl-CoA ⇌ H(+) + decanoyl-CoA + FAD | intracellular | 1.3.3.6, 1.3.8.7, 1.3.8.8, 1.3.99.-, 1.3.99.13, 1.3.99.3 | ACMV_13000 | -
MNXR54962_i: Octanoyl-CoA:oxygen 2-oxidoreductase | H(+) + octanoyl-CoA(4-) + FAD ⇌ H(+) + FADH2 + trans-oct-2-enoyl-CoA | intracellular | 1.3.3.6, 1.3.8.7, 1.3.8.8, 1.3.99.-, 1.3.99.13, 1.3.99.3 | ACMV_13000 | -
MNXR54961_i: Hexanoyl-CoA:(acceptor) 2,3-oxidoreductase | H(+) + FADH2 + trans-hex-2-enoyl-CoA ⇌ H(+) + hexanoyl-CoA + FAD | intracellular | 1.3.3.6, 1.3.8.1, 1.3.8.7, 1.3.8.8, 1.3.99.-, 1.3.99.13, 1.3.99.2, 1.3.99.3 | ACMV_13000 | -
MNXR54960_i: Butanoyl-CoA:oxygen 2-oxidoreductase | H(+) + crotonoyl-CoA(4-) + FADH2 ⇌ H(+) + butanoyl-CoA + FAD | intracellular | 1.3.3.6, 1.3.8.1, 1.3.8.7, 1.3.99.-, 1.3.99.2, 1.3.99.3 | ACMV_13000 | -
MNXR343_i: butanoyl-CoA:acetyl-CoA C-butanoyltransferase | CoA + 3-oxohexanoyl-CoA ⇌ acetyl-CoA(4-) + butanoyl-CoA | intracellular | 2.3.1.155, 2.3.1.16, 2.3.1.9 | ACMV_12970 or ACMV_16220 or ACMV_25100 or ACMV_27250 | -
MNXR341_i: Acetyl-CoA:acetyl-CoA C-acetyltransferase | CoA + acetoacetyl-CoA(4-) ⇌ 2 acetyl-CoA(4-) | intracellular | 2.3.1.16, 2.3.1.9 | ACMV_12970 or ACMV_16220 or ACMV_25100 or ACMV_27250 | -
MNXR55598_i: Glutaryl-CoA:(acceptor) 2,3-oxidoreductase (decarboxylating) | H(+) + CO(2) + crotonoyl-CoA(4-) + FADH2 ⇌ 2 H(+) + glutaryl-CoA(5-) + FAD | intracellular | 1.3.8.6, 1.3.99.7 | ACMV_10560 | -
MNXR2003_i: Palmitate:CoA ligase (AMP-forming) | diphosphate(3-) + AMP + palmitoyl-CoA ⇌ palmitate + CoA + ATP | intracellular | 6.2.1.12, 6.2.1.3 | ACMV_02810 or ACMV_12070 or ACMV_12960 or MetaCyc_GI8V_717_MONOMER or MetaCyc_GI8V_719_MONOMER or MetaCyc_GI8V_1217_MONOMER or MetaCyc_GI8V_1263_MONOMER or MetaCyc_GI8V_1270_MONOMER or MetaCyc_GI8V_1495_MONOMER or MetaCyc_GI8V_2735_MONOMER or MetaCyc_GI8V_2828_MONOMER | -

Genes: ACMV_13000, ACMV_00060, ACMV_02820, ACMV_01710, ACMV_12450, ACMV_14970, MetaCyc_GI8V_6_MONOMER, ACMV_12970, ACMV_16220, ACMV_25100, ACMV_27250, MetaCyc_GI8V_467_MONOMER, MetaCyc_GI8V_1216_MONOMER, MetaCyc_GI8V_1518_MONOMER, MetaCyc_GI8V_1583_MONOMER, MetaCyc_GI8V_1788_MONOMER, MetaCyc_GI8V_2955_MONOMER, MetaCyc_GI8V_3134_MONOMER, MetaCyc_GI8V_3742_MONOMER, ACMV_13020, ACMV_29670, ACMV_31260, MetaCyc_GI8V_3178_MONOMER, MetaCyc_GI8V_3181_MONOMER, MetaCyc_GI8V_3376_MONOMER, MetaCyc_GI8V_1085_MONOMER, MetaCyc_GI8V_3017_MONOMER, MetaCyc_GI8V_3388_MONOMER, ACMV_10560, ACMV_02810, ACMV_12070, ACMV_12960, MetaCyc_GI8V_717_MONOMER, MetaCyc_GI8V_719_MONOMER, MetaCyc_GI8V_1217_MONOMER, MetaCyc_GI8V_1263_MONOMER, MetaCyc_GI8V_1270_MONOMER, MetaCyc_GI8V_1495_MONOMER, MetaCyc_GI8V_2735_MONOMER, MetaCyc_GI8V_2828_MONOMER, ACMV_P1_01400, MetaCyc_GI8V_3751_MONOMER, MetaCyc_GI8V_226_MONOMER, MetaCyc_GI8V_1314_MONOMER, MetaCyc_GI8V_1817_MONOMER, MetaCyc_GI8V_2245_MONOMER, MetaCyc_GI8V_2765_MONOMER, MetaCyc_GI8V_2766_MONOMER